# Cardiolipin Biosynthesis CL(a-15:0/i-15:0/18:0/19:0) (SMP0400200)

Organism: Homo sapiens
Category: Metabolite Pathway / Metabolic

## Description
Cardiolipin (CL) is an important component of the inner mitochondrial membrane where it constitutes about 20% of the total lipid composition. It is essential for the optimal function of numerous enzymes that are involved in mitochondrial energy metabolism (Wikipedia). Cardiolipin biosynthesis occurs mainly in the mitochondria, but there also exists an alternative synthesis route for CDP-diacylglycerol that takes place in the endoplasmic reticulum. This second route may supplement this pathway. All membrane-localized enzymes are coloured dark green in the image. First, dihydroxyacetone phosphate (or glycerone phosphate) from glycolysis is used by the cytosolic enzyme glycerol-3-phosphate dehydrogenase [NAD(+)] to synthesize sn-glycerol 3-phosphate. Second, the mitochondrial outer membrane enzyme glycerol-3-phosphate acyltransferase esterifies an acyl-group to the sn-1 position of sn-glycerol 3-phosphate to form 1-acyl-sn-glycerol 3-phosphate (lysophosphatidic acid or LPA). Third, the enzyme 1-acyl-sn-glycerol-3-phosphate acyltransferase converts LPA into phosphatidic acid (PA or 1,2-diacyl-sn-glycerol 3-phosphate) by esterifying an acyl-group to the sn-2 position of the glycerol backbone. PA is then transferred to the inner mitochondrial membrane to continue cardiolipin synthesis. Fourth, magnesium-dependent phosphatidate cytidylyltransferase catalyzes the conversion of PA into CDP-diacylglycerol. Fifth, CDP-diacylglycerol--glycerol-3-phosphate 3-phosphatidyltransferase synthesizes phosphatidylglycerophosphate (PGP). Sixth, phosphatidylglycerophosphatase and protein-tyrosine phosphatase dephosphorylates PGP to form phosphatidylglycerol (PG). Last, cardiolipin synthase catalyzes the synthesis of cardiolipin by transferring a phosphatidyl group from a second CDP-diacylglycerol to PG. It requires a divalent metal cation cofactor.

## Reactions among these elements
1. Dihydroxyacetone phosphate + NADH => Glycerol 3-phosphate + NAD; catalysed by Glycerol-3-phosphate dehydrogenase [NAD(+)], cytoplasmic (GPD1)

## Proteins
Glycerol-3-phosphate dehydrogenase [NAD(+)], cytoplasmic (GPD1, P21695); 1-Acyl-sn-glycerol-3-phosphate acyltransferase epsilon (AGPAT5, Q9NUQ2); Phosphatidate cytidylyltransferase 2 (CDS2, O95674); CDP-diacylglycerol--glycerol-3-phosphate 3-phosphatidyltransferase, mitochondrial (PGS1, Q32NB8); Phosphatidylglycerophosphatase and protein-tyrosine phosphatase 1 (PTPMT1, Q8WUK0); Cardiolipin synthase (CRLS1, Q9UJA2); Glycerol-3-phosphate acyltransferase

## Genes in the diagram
GPAM

## Metabolites
Anteisopentadecanoyl-CoA; CDP-DG(a-15:0/i-15:0); Coenzyme A; Cytidine monophosphate; Cytidine triphosphate; Dihydroxyacetone phosphate; Glycerol 3-phosphate; Hydrogen Ion; Isopentadecanoyl-CoA; NAD; NADH; PG(16:0/16:0); Phosphate; Pyrophosphate; Water

## References
PMID 16678169, PMID 21173190, PMID 16460752, PMID 24549054, PMID 7772607, PMID 14702039, PMID 17974005